# Cardiolipin Biosynthesis CL(18:1(9Z)/20:4(5Z,8Z,11Z,14Z)/22:6(4Z,7Z,10Z,13Z,16Z,19Z)/20:4(5Z,8Z,11Z,14Z)) (SMP0079358, PW080374)

Organism: Bos taurus
Category: Metabolic
Propagated by homology from PW030037

## Description
Cardiolipin (CL) is an important component of the inner mitochondrial membrane where it constitutes about 20% of the total lipid composition. It is essential for the optimal function of numerous enzymes that are involved in mitochondrial energy metabolism. (Wikipedia) Cardiolipin biosynthesis occurs mainly in the mitochondria, but there also exists an alternative synthesis route for CDP-diacylglycerol that takes place in the endoplasmic reticulum. This second route may supplement this pathway. All membrane-localized enzymes are coloured dark green in the image. First, dihydroxyacetone phosphate (or glycerone phosphate) from glycolysis is used by the cytosolic enzyme glycerol-3-phosphate dehydrogenase [NAD(+)] to synthesize sn-glycerol 3-phosphate. Second, the mitochondrial outer membrane enzyme glycerol-3-phosphate acyltransferase esterifies an acyl-group to the sn-1 position of sn-glycerol 3-phosphate to form 1-acyl-sn-glycerol 3-phosphate (lysophosphatidic acid or LPA). Third, the enzyme 1-acyl-sn-glycerol-3-phosphate acyltransferase converts LPA into phosphatidic acid (PA or 1,2-diacyl-sn-glycerol 3-phosphate) by esterifying an acyl-group to the sn-2 position of the glycerol backbone. PA is then transferred to the inner mitochondrial membrane to continue cardiolipin synthesis. Fourth, magnesium-dependent phosphatidate cytidylyltransferase catalyzes the conversion of PA into CDP-diacylglycerol. Fifth, CDP-diacylglycerol--glycerol-3-phosphate 3-phosphatidyltransferase synthesizes phosphatidylglycerophosphate (PGP). Sixth, phosphatidylglycerophosphatase and protein-tyrosine phosphatase dephosphorylates PGP to form phosphatidylglycerol (PG). Last, cardiolipin synthase catalyzes the synthesis of cardiolipin by transferring a phosphatidyl group from a second CDP-diacylglycerol to PG. It requires a divalent metal cation cofactor.

## Steps
1. NADH + Dihydroxyacetone phosphate + Hydrogen Ion => NAD + Glycerol 3-phosphate; enzyme: Glycerol-3-phosphate dehydrogenase [NAD(+)], cytoplasmic (GPD1)
2. Oleoyl-CoA + Glycerol 3-phosphate => Coenzyme A + LPA(18:1(9Z)/0:0); enzyme: Dihydroxyacetone phosphate acyltransferase (GNPAT)
3. LPA(18:1(9Z)/0:0) + Arachidonyl-CoA => PA(18:1(9Z)/20:4(5Z,8Z,11Z,14Z)) + Coenzyme A; enzyme: 1-acyl-sn-glycerol-3-phosphate acyltransferase delta (AGPAT4)
4. Transport: PA(18:1(9Z)/20:4(5Z,8Z,11Z,14Z)) [Mitochondrial Outer Membrane] => PA(18:1(9Z)/20:4(5Z,8Z,11Z,14Z)) [Mitochondrial Inner Membrane]
5. PA(18:1(9Z)/20:4(5Z,8Z,11Z,14Z)) + Cytidine triphosphate => CDP-DG(18:1(9Z)/20:4(5Z,8Z,11Z,14Z)) + Pyrophosphate; enzyme: Phosphatidate cytidylyltransferase 2 (CDS2); EC 2.7.7.41
6. CDP-DG(18:1(9Z)/20:4(5Z,8Z,11Z,14Z)) + Glycerol 3-phosphate => Cytidine monophosphate + PGP(18:1(9Z)/20:4(5Z,8Z,11Z,14Z)); enzyme: CDP-diacylglycerol--glycerol-3-phosphate 3-phosphatidyltransferase, mitochondrial (PGS1); EC 2.7.8.5
7. Water + PGP(18:1(9Z)/20:4(5Z,8Z,11Z,14Z)) => Phosphate + PG(18:1(9Z)/20:4(5Z,8Z,11Z,14Z)); enzyme: Protein tyrosine phosphatase, mitochondrial 1 (PTPMT1)
8. CDP-DG(22:6(4Z,7Z,10Z,13Z,16Z,19Z)/20:4(5Z,8Z,11Z,14Z)) + PG(18:1(9Z)/20:4(5Z,8Z,11Z,14Z)) => Cytidine monophosphate + CL(18:1(9Z)/20:4(5Z,8Z,11Z,14Z)/22:6(4Z,7Z,10Z,13Z,16Z,19Z)/20:4(5Z,8Z,11Z,14Z)); enzyme: CRLS1 protein (CRLS1)

## Linked pathways
Glycolysis via Dihydroxyacetone phosphate

## Proteins
Glycerol-3-phosphate dehydrogenase [NAD(+)], cytoplasmic (GPD1, Q5EA88); Phosphatidate cytidylyltransferase 2 (CDS2, A0JNC1); Dihydroxyacetone phosphate acyltransferase (GNPAT, A4IF87); CDP-diacylglycerol--glycerol-3-phosphate 3-phosphatidyltransferase, mitochondrial (PGS1, Q2KJ28); CRLS1 protein (CRLS1, A5PJS7); Protein tyrosine phosphatase, mitochondrial 1 (PTPMT1, Q2NKZ7); 1-acyl-sn-glycerol-3-phosphate acyltransferase delta (AGPAT4, Q5E9R2)

## Metabolites
Arachidonyl-CoA; CDP-DG(18:1(9Z)/20:4(5Z,8Z,11Z,14Z)); CDP-DG(22:6(4Z,7Z,10Z,13Z,16Z,19Z)/20:4(5Z,8Z,11Z,14Z)); CL(18:1(9Z)/20:4(5Z,8Z,11Z,14Z)/22:6(4Z,7Z,10Z,13Z,16Z,19Z)/20:4(5Z,8Z,11Z,14Z)); Coenzyme A; Cytidine monophosphate; Cytidine triphosphate; Dihydroxyacetone phosphate; Glycerol 3-phosphate; Hydrogen Ion; LPA(18:1(9Z)/0:0); NAD; NADH; Oleoyl-CoA; PA(18:1(9Z)/20:4(5Z,8Z,11Z,14Z)); PG(18:1(9Z)/20:4(5Z,8Z,11Z,14Z)); PGP(18:1(9Z)/20:4(5Z,8Z,11Z,14Z)); Phosphate; Pyrophosphate; Water

## References
PMID 22409430